Terpenoid backbone biosynthesis in Vibrio fluvialis I21563
Subsystem of AGORA 1.03 Vibrio fluvialis I21563, a genome-scale metabolic model of Vibrio fluvialis I21563. It holds 12 reactions and 7 genes.

1. 1-deoxy-D-xylulose 5-phosphate synthase (DXPS), EC 2.2.1.7
   Glyceraldehyde 3-phosphate + H+ + pyruvate -> CO2 + 1-deoxy-D-xylulose 5-phosphate  (cytosol)
   Genes: g.210315.CDS.2905

2. 1-deoxy-D-xylulose reductoisomerase, reversible (DXPRIr)
   1-deoxy-D-xylulose 5-phosphate + H+ + NADPH <-> 2-C-methyl-D-erythritol 4-phosphate + NADP+  (cytosol)
   Genes: g.210315.CDS.2575

3. 2-C-methyl-D-erythritol 4-phosphate cytidylyltransferase (MEPCT), EC 2.7.7.60
   2-C-methyl-D-erythritol 4-phosphate + CTP + H+ -> 4-(cytidine 5-diphospho)-2-C-methyl-D-erythritol + Diphosphate  (cytosol)
   Genes: g.210315.CDS.668

4. 4-(cytidine 5-diphospho)-2-C-methyl-D-erythritol kinase (CDPMEK), EC 2.7.1.148
   4-(cytidine 5-diphospho)-2-C-methyl-D-erythritol + ATP -> 2-phospho-4-(cytidine 5-diphospho)-2-C-methyl-D-erythritol + ADP + H+  (cytosol)
   Genes: g.210315.CDS.1378

5. 2-C-methyl-D-erythritol 2,4-cyclodiphosphate synthase (MECDPS), EC 4.6.1.12
   2-phospho-4-(cytidine 5-diphospho)-2-C-methyl-D-erythritol -> 2-C-methyl-D-erythritol 2,4-cyclodiphosphate + CMP  (cytosol)
   Genes: g.210315.CDS.235

6. 2C-methyl-D-erythritol 2,4 cyclodiphosphate dehydratase (MECDPDH2)
   2-C-methyl-D-erythritol 2,4-cyclodiphosphate + NADH -> 1-hydroxy-2-methyl-2-(E)-butenyl 4-diphosphate + H2O + NAD+  (cytosol)
   Genes: g.210315.CDS.1893

7. 1-hydroxy-2-methyl-2-(E)-butenyl 4-diphosphate reductase (dmpp) (DMPPS), EC 1.17.1.2
   1-hydroxy-2-methyl-2-(E)-butenyl 4-diphosphate + H+ + NADH -> Dimethylallyl diphosphate + H2O + NAD+  (cytosol)
   Genes: g.210315.CDS.1473

8. 4-hydroxy-3-methylbut-2-enyl diphosphate reductase (NADP), reversible (DMPPS2r)
   1-hydroxy-2-methyl-2-(E)-butenyl 4-diphosphate + H+ + NADPH <-> Dimethylallyl diphosphate + H2O + NADP+  (cytosol)
   Genes: g.210315.CDS.1473

9. 1-hydroxy-2-methyl-2-(E)-butenyl 4-diphosphate reductase (ipdp) (IPDPS), EC 1.17.1.2
   1-hydroxy-2-methyl-2-(E)-butenyl 4-diphosphate + H+ + NADH -> H2O + Isopentenyl diphosphate + NAD+  (cytosol)
   Genes: g.210315.CDS.1473

10. all-trans-Heptaprenyltransferase (HETT)
   all-trans-Heptaprenyl diphosphate + Isopentenyl diphosphate -> all-trans-Octaprenyl diphosphate + Diphosphate  (cytosol)
   Genes: unknown gene

11. prenyl transferase (PREN)
   Farnesyl diphosphate + 4 Isopentenyl diphosphate -> all-trans-Heptaprenyl diphosphate + 4 Diphosphate  (cytosol)

12. isopentenyl-diphosphateNAD(P)+ oxidoreductase (IPDPS2)
   1-hydroxy-2-methyl-2-(E)-butenyl 4-diphosphate + H+ + NADPH -> H2O + Isopentenyl diphosphate + NADP+  (cytosol)
   Genes: g.210315.CDS.1473

Genes: g.210315.CDS.1378, g.210315.CDS.1473, g.210315.CDS.2575, g.210315.CDS.2905, g.210315.CDS.1893, g.210315.CDS.235, g.210315.CDS.668